L-arginine biosynthesis III (via N-acetyl-L-citrulline) in Phycisphaera mikurensis
Subsystem of Phycisphaera-mikurensis (paromita98/RECONSTRUCTION-OF-GENOME-SCALE-METABOLIC-MODEL), a genome-scale metabolic model of Phycisphaera mikurensis. It holds 10 reactions and 7 genes.

1. hydrogen-carbonate:L-glutamine amido-ligase (ADP-forming, carbamate-phosphorylating), EC 6.3.5.5, 2.7.2.9
   H2O + 2 ATP + L-Glutamine + H2CO3 => 2 H+ + 2 ADP + Phosphate + L-Glutamate + Carbamoylphosphate  (cytosol)
   Genes: NC_017080_1_1314666_1311217 and NC_017080_1_533826_532693

2. Acetyl-CoA:L-glutamate N-acetyltransferase, EC 2.3.1.1
   L-Glutamate + Acetyl-CoA => H+ + CoA + N-Acetyl-L-glutamate  (cytosol)
   Genes: NC_017080_1_3487621_3488832

3. ATP:N-acetyl-L-glutamate 5-phosphotransferase, EC 2.7.2.8
   ATP + N-Acetyl-L-glutamate <=> ADP + n-acetylglutamyl-phosphate  (cytosol)
   Genes: NC_017080_1_1722850_1723713

4. N-acetyl-L-glutamate-5-semialdehyde:NADP+ 5-oxidoreductase (phosphrylating), EC 1.2.1.38
   Phosphate + NADP + 2-Acetamido-5-oxopentanoate <=> H+ + NADPH + n-acetylglutamyl-phosphate  (cytosol)
   Genes: NC_017080_1_3404109_3405161

5. carbamoyl-phosphate:N2-acetyl-L-ornithine carbamoyltransferase, EC 2.1.3.9
   Carbamoylphosphate + N-Acetylornithine => H+ + Phosphate + N-Acetyl-L-citrulline  (cytosol)

6. N-acetyl-L-citrulline amidohydrolase, EC 3.5.1.16
   H2O + N-Acetyl-L-citrulline <=> Acetate + Citrulline  (cytosol)

7. N2-Acetyl-L-ornithine amidohydrolase, EC 3.5.1.16
   H2O + N-Acetylornithine <=> Acetate + Ornithine  (cytosol)

8. L-Citrulline:L-aspartate ligase (AMP-forming), EC 6.3.4.5
   ATP + L-Aspartate + Citrulline => 2 H+ + AMP + PPi + L-Argininosuccinate  (cytosol)
   Genes: NC_017080_1_2066612_2065413

9. 2-(Nomega-L-arginino)succinate arginine-lyase (fumarate-forming), EC 4.3.2.1
   L-Argininosuccinate <=> Fumarate + L-Arginine  (cytosol)
   Genes: NC_017080_1_2027475_2026237

10. rxn07456, EC 6.3.5.5, 2.7.2.9
   NH3 + 2 ATP + H2CO3 => 2 H+ + 2 ADP + Phosphate + Carbamoylphosphate  (cytosol)
   Genes: NC_017080_1_1314666_1311217 and NC_017080_1_533826_532693

Genes: NC_017080_1_3487621_3488832, NC_017080_1_1314666_1311217, NC_017080_1_533826_532693, NC_017080_1_2027475_2026237, NC_017080_1_2066612_2065413, NC_017080_1_1722850_1723713, NC_017080_1_3404109_3405161